One subsystem of AGORA2 Lactobacillus paracasei Zhang, a genome-scale metabolic model of Lactobacillus paracasei Zhang, version 2.01: 16 reactions and 20 genes.
Reactions are grouped by the subsystem they have in other AGORA2 strains.

reaction | equation | compartment | EC | gene rule | PMID
ATP phosphoribosyltransferase | ATP + 5-Phospho-alpha-D-ribose 1-diphosphate -> Diphosphate + 1-(5-Phosphoribosyl)-ATP | cytoplasm | 2.4.2.17 | 498216.5.1334_1.peg or 498216.5.1335_2.peg | -
phosphoribosyl-ATP pyrophosphatase | H2O + 1-(5-Phosphoribosyl)-ATP -> H+ + Diphosphate + 1-(5-Phosphoribosyl)-AMP | cytoplasm | 3.6.1.31 | 498216.5.1327_4.peg | -
phosphoribosyl-AMP cyclohydrolase | H2O + 1-(5-Phosphoribosyl)-AMP -> 1-(5-Phosphoribosyl)-5-[(5-phosphoribosylamino)methylideneamino]imidazole-4-carboxamide | cytoplasm | 3.5.4.19 | 498216.5.1328_5.peg | -
1-(5-phosphoribosyl)-5-[(5-phosphoribosylamino)methylideneamino)imidazole-4-carboxamide isomerase | 1-(5-Phosphoribosyl)-5-[(5-phosphoribosylamino)methylideneamino]imidazole-4-carboxamide <-> 5-[(5-phospho-1-deoxyribulos-1-ylamino)methylideneamino]-1-(5-phosphoribosyl)imidazole-4-carboxamide | cytoplasm | 5.3.1.16 | 498216.5.1330_6.peg | -
Imidazole-glycerol-3-phosphate synthase | L-glutamine + 5-[(5-phospho-1-deoxyribulos-1-ylamino)methylideneamino]-1-(5-phosphoribosyl)imidazole-4-carboxamide -> 5-Amino-1-(5-Phospho-D-ribosyl)imidazole-4-carboxamide + D-erythro-1-(Imidazol-4-yl)glycerol 3-phosphate + L-glutamate + H+ | cytoplasm | 2.4.2.- | 498216.5.1331_7.peg | -
imidazoleglycerol-phosphate dehydratase | D-erythro-1-(Imidazol-4-yl)glycerol 3-phosphate -> H2O + 3-(Imidazol-4-yl)-2-oxopropyl phosphate | cytoplasm | 4.2.1.19 | 498216.5.1332_8.peg | -
Histidinol-phosphate aminotransferase (EC 2.6.1.9) | 2-Oxoglutarate + L-Histidinol phosphate <-> L-glutamate + 3-(Imidazol-4-yl)-2-oxopropyl phosphate | cytoplasm | 2.6.1.9 | 498216.5.1326_9.peg or 498216.5.1336_9.peg | -
histidinol-phosphatase | H2O + L-Histidinol phosphate -> L-Histidinol + phosphate | cytoplasm | 3.1.3.15 | 498216.5.1112_11.peg or 498216.5.1113_11.peg or 498216.5.2635_14.peg | -
histidinol dehydrogenase | H2O + L-Histidinol + 2 NAD+ -> 3 H+ + L-histidine + 2 NADH | cytoplasm | 1.1.1.23 | 498216.5.1333_15.peg | -
L-histidinol:NAD+ oxidoreductase | L-Histidinol + NAD+ <-> H+ + L-Histidinal + NADH | cytoplasm | - | LCAZH_RS06845 or WP_013245734.1 or WP_013245734.1 or LCAZH_RS06845 | -
L-histidinal:NAD+ oxidoreductase | H2O + L-Histidinal + NAD+ -> 2 H+ + L-histidine + NADH | cytoplasm | - | WP_013245734.1 or LCAZH_RS06845 or WP_013245734.1 or LCAZH_RS06845 | -
Imidazole Acetaldeyde Dehydrogenase | H2O + imidazole-4-acetaldehyde + NAD+ -> 2 H+ + imidazol-4-ylacetate + NADH | cytoplasm | 1.2.1.3 | WP_003588856.1 | -
Imidazolonepropionase | 4-Imidazolone-5-propanoate + H2O -> N-Formimidoyl-L-glutamate + H+ | cytoplasm | 3.5.2.7 | WP_003567710.1 | -
formimidoylglutamase | N-Formimidoyl-L-glutamate + H2O + H+ -> Formamide + L-glutamate | cytoplasm | 3.5.3.8 | LCAZH_RS08340 | -
N-Formyl-L-aspartate amidohydrolase | H2O + N-Formyl-L-aspartate <-> L-aspartate + Formate | cytoplasm | - | LCAZH_RS13135 | -
Nforglu[c] amidohydrolase irreversible | H2O + N-Formyl-L-glutamate -> Formate + L-glutamate | cytoplasm | - | LCAZH_RS07385 | -

Subsystem: Histidine metabolism